EMBL GEMs Atopobium vaginae DSM 15829: Purine and Pyrimidine Biosynthesis
Organism: Atopobium vaginae DSM 15829
23 reactions and 20 genes.
The model file names no subsystems; reactions are grouped by the subsystem or pathway that their identifiers have in BiGG, VMH, KEGG or MetaCyc, so a group may be only a fragment of its pathway.

1. Adenylosuccinate synthase (ADSS), EC 6.3.4.4
   L-Aspartate + GTP + IMP -> N6-(1,2-Dicarboxyethyl)-AMP + GDP + 2 H+ + Phosphate  (cytosol)
   Genes: I6G91_RS04760

2. Adenylsuccinate lyase (ADSL1r), EC 4.3.2.2
   N6-(1,2-Dicarboxyethyl)-AMP <-> AMP + Fumarate  (cytosol)
   Genes: purB

3. Adenylosuccinate lyase (ADSL2r), EC 4.3.2.2
   (S)-2-[5-Amino-1-(5-phospho-D-ribosyl)imidazole-4-carboxamido]succinate <-> 5-Amino-1-(5-Phospho-D-ribosyl)imidazole-4-carboxamide + Fumarate  (cytosol)
   Genes: purB

4. Phosphoribosylaminoimidazolecarboxamide formyltransferase (AICART), EC 2.1.2.3
   10-Formyltetrahydrofolate + 5-Amino-1-(5-Phospho-D-ribosyl)imidazole-4-carboxamide <-> 5-Formamido-1-(5-phospho-D-ribosyl)imidazole-4-carboxamide + 5,6,7,8-Tetrahydrofolate  (cytosol)
   Genes: WP_006302531.1

5. IMP cyclohydrolase (IMPC), EC 3.5.4.10
   H2O + IMP <-> 5-Formamido-1-(5-phospho-D-ribosyl)imidazole-4-carboxamide  (cytosol)
   Genes: WP_006302531.1

6. Phosphoribosylglycinamide formyltransferase (GARFT), EC 2.1.2.2
   10-Formyltetrahydrofolate + N1-(5-Phospho-D-ribosyl)glycinamide <-> N2-Formyl-N1-(5-phospho-D-ribosyl)glycinamide + H+ + 5,6,7,8-Tetrahydrofolate  (cytosol)
   Genes: purN

7. Phosphoribosylaminoimidazole carboxylase (mutase rxn) (AIRC3), EC 5.4.99.18
   5-amino-1-(5-phospho-D-ribosyl)imidazole-4-carboxylate <-> 5-phosphoribosyl-5-carboxyaminoimidazole  (cytosol)
   Genes: purE

8. Aspartate carbamoyltransferase (ASPCT), EC 2.1.3.2
   L-Aspartate + Carbamoyl phosphate -> N-Carbamoyl-L-aspartate + H+ + Phosphate  (cytosol)
   Genes: I6G91_RS01760

9. Dihydroorotase (DHORTS), EC 3.5.2.3
   (S)-Dihydroorotate + H2O <-> N-Carbamoyl-L-aspartate + H+  (cytosol)
   Genes: I6G91_RS01765

10. CTP synthase (glutamine) (CTPS2), EC 6.3.4.2
   ATP + L-Glutamine + H2O + UTP -> ADP + CTP + L-Glutamate + 2 H+ + Phosphate  (cytosol)
   Genes: I6G91_RS00685

11. Dihydroorotic acid (menaquinone-8) (DHORD5)
   (S)-Dihydroorotate + Menaquinone 8 -> Menaquinol 8 + Orotate  (cytosol)
   Genes: I6G91_RS01770 and I6G91_RS01775

12. Orotate phosphoribosyltransferase (ORPT), EC 2.4.2.10
   Orotidine 5'-phosphate + Diphosphate <-> Orotate + 5-Phospho-alpha-D-ribose 1-diphosphate  (cytosol)
   Genes: pyrE

13. Glutamine phosphoribosyldiphosphate amidotransferase (GLUPRT), EC 2.4.2.14
   L-Glutamine + H2O + 5-Phospho-alpha-D-ribose 1-diphosphate -> L-Glutamate + Diphosphate + 5-Phospho-beta-D-ribosylamine  (cytosol)
   Genes: purF

14. Phosphoribosylglycinamide synthase (PRAGSr), EC 6.3.4.13
   ATP + Glycine + 5-Phospho-beta-D-ribosylamine <-> ADP + N1-(5-Phospho-D-ribosyl)glycinamide + H+ + Phosphate  (cytosol)
   Genes: purD

15. Dihydoorotic acid dehydrogenase  irreversible (DHORDi), EC 1.3.99.11
   (S)-Dihydroorotate + O2 -> Hydrogen peroxide + Orotate  (cytosol)
   Genes: I6G91_RS01770 and I6G91_RS01775

16. IMP dehydrogenase (IMPD), EC 1.1.1.205
   H2O + IMP + Nicotinamide adenine dinucleotide -> H+ + Nicotinamide adenine dinucleotide - reduced + Xanthosine 5'-phosphate  (cytosol)
   Genes: I6G91_RS01565

17. GMP synthase (GMPS), EC 6.3.5.2
   ATP + Ammonium + Xanthosine 5'-phosphate -> AMP + GMP + 2 H+ + Diphosphate  (cytosol)
   Genes: WP_006302685.1

18. Guanylate kinase  GMPdATP (GK2), EC 2.7.4.8
   DATP + GMP <-> DADP + GDP  (cytosol)
   Genes: gmk

19. GMP synthase (GMPS2), EC 6.3.5.2
   ATP + L-Glutamine + H2O + Xanthosine 5'-phosphate -> AMP + L-Glutamate + GMP + 2 H+ + Diphosphate  (cytosol)
   Genes: WP_006302685.1

20. Orotidine-5'-phosphate decarboxylase (OMPDC), EC 4.1.1.23
   H+ + Orotidine 5'-phosphate -> CO2 + UMP  (cytosol)
   Genes: pyrF

21. Phosphoribosylaminoimidazole synthase (PRAIS), EC 6.3.3.1
   ATP + 2-(Formamido)-N1-(5-phospho-D-ribosyl)acetamidine -> ADP + 5-amino-1-(5-phospho-D-ribosyl)imidazole + 2 H+ + Phosphate  (cytosol)
   Genes: purD or purM

22. Phosphoribosylaminoimidazole carboxylase (AIRC2), EC 6.3.4.18
   5-amino-1-(5-phospho-D-ribosyl)imidazole + ATP + Bicarbonate -> 5-phosphoribosyl-5-carboxyaminoimidazole + ADP + H+ + Phosphate  (cytosol)
   Genes: purK

23. Phosphoribosylaminoimidazolesuccinocarboxamide synthase (PRASCSi), EC 6.3.2.6
   5-amino-1-(5-phospho-D-ribosyl)imidazole-4-carboxylate + L-Aspartate + ATP -> (S)-2-[5-Amino-1-(5-phospho-D-ribosyl)imidazole-4-carboxamido]succinate + ADP + H+ + Phosphate  (cytosol)
   Genes: purC